A KEGG organism pathway
Organism: Borreliella garinii NMJW1 (Prokaryotes > Bacteria > Spirochaetota > Borreliella)
Projected from a reference pathway through KEGG orthologs, so not all of it need apply to this organism.

## Reactions
* meso-2,6-Diaminoheptanedioate => UDP-N-acetylmuramoyl-L-alanyl-gamma-D-glutamyl-meso-2,6-diaminopimelate. ATP + UDP-N-acetylmuramoyl-L-alanyl-D-glutamate + meso-2,6-Diaminoheptanedioate <=> ADP + Orthophosphate + UDP-N-acetylmuramoyl-L-alanyl-gamma-D-glutamyl-meso-2,6-diaminopimelate (R02788, EC 6.3.2.13). Catalysed by UDP-N-acetylmuramoyl-L-alanyl-D-glutamate--2,6-diaminopimelate ligase: BgCN_0198.
* UDP-N-acetylmuramoyl-L-alanyl-gamma-D-glutamyl-meso-2,6-diaminopimelate => UDP-N-acetylmuramoyl-L-alanyl-D-glutamyl-6-carboxy-L-lysyl-D-alanyl-D-alanine. ATP + UDP-N-acetylmuramoyl-L-alanyl-gamma-D-glutamyl-meso-2,6-diaminopimelate + D-Alanyl-D-alanine <=> ADP + Orthophosphate + UDP-N-acetylmuramoyl-L-alanyl-D-glutamyl-6-carboxy-L-lysyl-D-alanyl-D-alanine (R04617, EC 6.3.2.10). Catalysed by UDP-N-acetylmuramoyl-tripeptide--D-alanyl-D-alanine ligase: BgCN_0309.

Name of this pathway: Lysine biosynthesis - Borreliella garinii NMJW1
KEGG pathway bgn00300
Class: Metabolism > Amino acid metabolism
